Model Exported from COBRA Toolbox (hongzhonglu/yeast_GEM_multi_omics_analysis): genome-scale metabolic model of Saccharomyces cerevisiae S288C
File BY4741_Unstressed_1784042189_BY77.xml in the GitHub repository hongzhonglu/yeast_GEM_multi_omics_analysis.

The model has 2755 reactions, 2295 metabolites and 797 genes. Metabolites by compartment: cytoplasm 2295.

Subsystems (reactions, genes):
- Exchange reaction: 273, 0
- Transport [c, e]: 226, 92
- SLIME reaction: 188, 0
- Sphingoglycolipid metabolism: 170, 6
- Glycerophospholipid metabolism: 135, 19
- Glycerolipid metabolism: 134, 20
- Transport [c, m]: 107, 22
- Transport [erm, lp]: 78, 0
- Transport [c, erm]: 72, 3
- Purine metabolism: 68, 43
- Pyrimidine metabolism: 57, 29
- Transport [ce, erm]: 52, 1
- Transport [c, n]: 49, 0
- Inositol phosphate metabolism: 46, 7
- Transport [er, g]: 40, 0
- Transport [erm, vm]: 40, 0
- Transport [c, v]: 35, 11
- Transport [c, ce]: 34, 10
- Transport [c, lp]: 34, 0
- Steroid biosynthesis: 32, 17
- Biosynthesis of unsaturated fatty acids: 32, 8
- Transport [erm, gm]: 32, 1
- Transport [c, p]: 31, 3
- Terpenoid backbone biosynthesis: 30, 12
- Transport [erm, mm]: 30, 0
- Transport [c, er]: 29, 5
- Glycine, serine and threonine metabolism: 27, 22
- Glycolysis / gluconeogenesis: 26, 42
- Fatty acid biosynthesis: 25, 12
- Arginine and proline metabolism: 25, 14
- tRNA metabolism: 24, 26
- Fatty acid ester pathway: 24, 24
- Cysteine and methionine metabolism: 23, 26
- Valine, leucine and isoleucine metabolism: 20, 10
- Fatty acid degradation: 19, 4
- Phenylalanine, tyrosine and tryptophan biosynthesis: 18, 13
- Nicotinate and nicotinamide metabolism: 17, 18
- Complex alcohol metabolism: 16, 14
- Porphyrin and chlorophyll metabolism: 15, 22
- Citrate cycle (TCA cycle): 15, 22
- Pentose phosphate pathway: 14, 20
- Glutathione metabolism: 14, 21
- Transport [c, g]: 14, 2
- Transport [c, vm]: 14, 1
- Transport [c, mm]: 14, 0
- Alanine, aspartate and glutamate metabolism: 13, 15
- Pyruvate metabolism: 13, 15
- Sulfur metabolism: 12, 11
- Histidine metabolism: 11, 8
- Riboflavin metabolism: 11, 12
- Tryptophan metabolism: 11, 11
- Folate biosynthesis: 11, 10
- One carbon pool by folate: 11, 6
- N-glycan biosynthesis: 11, 21
- Oxidative phosphorylation: 11, 54
- Thiamine metabolism: 11, 7
- Pantothenate and coa biosynthesis: 10, 10
- Vitamin b6 metabolism: 10, 5
- Tyrosine metabolism: 10, 7
- Dipeptidases: 10, 2
- Growth: 9, 0
- Glyoxylate and dicarboxylate metabolism: 8, 4
- Alternate carbon metabolism: 8, 5
- Transport [erm, n]: 8, 0
- Transport [vm, gm]: 8, 0
- Transport [vm, ce]: 8, 0
- Starch and sucrose metabolism: 7, 19
- Lysine metabolism: 7, 10
- Arginine biosynthesis: 7, 6
- Amino sugar and nucleotide sugar metabolism: 7, 8
- Fructose and mannose metabolism: 7, 6
- Phenylalanine metabolism: 6, 9
- Sphingolipid metabolism: 6, 5
- Arachidonic acid metabolism: 6, 1
- Nitrogen metabolism: 6, 2
- Transport [c, gm]: 6, 0
- Galactose metabolism: 5, 2
- Transport [m, mm]: 5, 3
- Transport [p, m]: 5, 0
- Butanoate metabolism: 4, 5
- Ubiquinone and other terpenoid-quinone biosynthesis: 4, 1
- Phosphatidylinositol signaling system: 4, 1
- Glycosylphosphatidylinositol (gpi)-anchor biosynthesis: 4, 5
- Beta-alanine metabolism: 4, 3
- Pentose and glucuronate interconversions: 4, 1
- Transport [erm, er]: 4, 0
- C5-branched dibasic acid metabolism: 3, 2
- Biotin metabolism: 2, 1
- Superoxide metabolism: 2, 2
- Lipoic acid metabolism: 2, 1
- Taurine and hypotaurine metabolism: 2, 0
- Transport [e, ce]: 1, 2
- Propanoate metabolism: 1, 0
- Transport [m, v]: 1, 2

Biomass reaction biomass pseudoreaction: 55.3 ATP + 55.3 H2O + lipid + protein + carbohydrate + RNA + DNA + cofactor + ion => 55.3 ADP + biomass + 55.3 H+ + 55.3 phosphate